Pathway: Sulfur cycle - Brevibacterium sp. CS2
KEGG pathway bri01320
Organism: Brevibacterium sp. CS2 (Prokaryotes > Bacteria > Actinomycetota > Brevibacterium)
Derived from the reference map by orthology, which does not show that the pathway is active here.
Class: Pathway map

[Reactions]
  Hydrogen sulfide => L-Cysteine. O-Acetyl-L-serine + Hydrogen sulfide <=> L-Cysteine + Acetate (R00897, EC 2.5.1.47). Catalysed by cysteine synthase: cysK (FDF13_14250).

[Modules complete in this genome]
  Cysteine biosynthesis, serine => cysteine (M00021)
